Pathway: Peroxisome - Pectobacterium parmentieri WPP163
KEGG pathway pwa04146
Organism: Pectobacterium parmentieri WPP163 (Prokaryotes > Bacteria > Enterobacteria > Pectobacterium)
Genes are placed on KEGG's reference pathway by orthology. The organism may not use every step.
Class: Cellular Processes > Transport and catabolism

Genes:
- Pecwa_2231: AMP-dependent synthetase and ligase [K01897; EC 6.2.1.3]
- Pecwa_3794: AMP-dependent synthetase and ligase [K01897; EC 6.2.1.3]
- Pecwa_0222: NAD(+) diphosphatase [K03426; EC 3.6.1.22]
- Pecwa_2157: isocitrate dehydrogenase, NADP-dependent [K00031; EC 1.1.1.42]
- Pecwa_4442: Superoxide dismutase [K04564; EC 1.15.1.1]
